Glyoxylate and dicarboxylate metabolism in an organism or community that the file does not name
Subsystem of Bacillota (hariszaf/metabolic_toy_model), a genome-scale metabolic model of an organism or community that the file does not name. It holds 9 reactions and 7 genes.
The model file names no subsystems; reactions are grouped by the subsystem or pathway that their identifiers have in BiGG, VMH, KEGG or MetaCyc, so a group may be only a fragment of its pathway.

1. (R)-Glycerate:NAD+ oxidoreductase (rxn01280_c0), EC 1.1.1.60
   NAD + Glycerate <=> NADH + H+ + Tartronate semialdehyde  (cytosol)
   Genes: ENSB:HYmvKL-LVGUjtcb

2. hydroxypyruvate aldose-ketose-isomerase (rxn01015_c0), EC 5.3.1.22
   Hydroxypyruvate <=> Tartronate semialdehyde  (cytosol)
   Genes: ENSB:csWZoqO5cNmXHNb

3. (R)-Glycerate:NADP+ oxidoreductase (rxn01281_c0), EC 1.1.1.60
   NADP + Glycerate <=> NADPH + H+ + Tartronate semialdehyde  (cytosol)
   Genes: ENSB:HYmvKL-LVGUjtcb

4. isocitrate glyoxylate-lyase (succinate-forming) (rxn00336_c0), EC 4.1.3.1
   Isocitrate <=> Succinate + Glyoxalate  (cytosol)
   Genes: ENSB:ZjCYkPrPegSmLg8

5. Glycolate:NADP+ oxidoreductase (rxn00324_c0), EC 1.1.1.26, 1.1.1.79
   NADP + Glycolate <=> NADPH + Glyoxalate + H+  (cytosol)
   Genes: ENSB:WSljnY68xDKEMB_ or ENSB:WSljnY68xDKEMB_

6. Glycolate:NAD+ oxidoreductase (rxn00512_c0), EC 1.1.1.26, 1.1.1.29, 1.1.99.14
   NAD + Glycolate <=> NADH + Glyoxalate + H+  (cytosol)
   Genes: ENSB:WSljnY68xDKEMB_

7. hydrogen-peroxide:hydrogen-peroxide oxidoreductase (rxn00006_c0), EC 1.11.1.21, 1.11.1.6
   2 H2O + O2 => 2 H2O2  (cytosol)
   Genes: ENSB:9cG5KqADettI_Oh

8. Glycolate:oxygen 2-oxidoreductase (rxn00333_c0), EC 1.1.3.15
   O2 + Glycolate => H2O2 + Glyoxalate  (cytosol)
   Genes: ENSB:nqNEJg5Ea7ciH89

9. 10-Formyltetrahydrofolate amidohydrolase (rxn00691_c0), EC 3.5.1.10
   H2O + 10-Formyltetrahydrofolate => Formate + H+ + Tetrahydrofolate  (cytosol)
   Genes: ENSB:JvVE_TdvbkqUc38

Genes: ENSB:HYmvKL-LVGUjtcb, ENSB:ZjCYkPrPegSmLg8, ENSB:WSljnY68xDKEMB_, ENSB:csWZoqO5cNmXHNb, ENSB:9cG5KqADettI_Oh, ENSB:nqNEJg5Ea7ciH89, ENSB:JvVE_TdvbkqUc38